Lactobacillus plantarum strain K35 (Tjmoutinho/Lactobacillus): Thiamine metabolism
Organism: Lactiplantibacillus plantarum
8 reactions and 8 genes.
The model file names no subsystems; reactions are grouped by the subsystem or pathway that their identifiers have in BiGG, VMH, KEGG or MetaCyc, so a group may be only a fragment of its pathway.

- ATP + Thiamin <=> AMP + TPP + H+ in the cytosol. ATP:thiamine diphosphotransferase (EC 2.7.6.2), encoded by 1590_._326_._peg_._214.
- ATP + H+ + Thiamine phosphate <=> ADP + TPP in the cytosol. ATP:thiamin-phosphate phosphotransferase (EC 2.7.4.16), encoded by 1590_._326_._peg_._308.
- H2O + Thiamin => H+ + Toxopyrimidine + 4-Methyl-5--2-hydroxyethyl-thiazole in the cytosol. Thiamin hydrolase (EC 3.5.99.2), encoded by 1590_._326_._peg_._530.
- ATP + Toxopyrimidine <=> ADP + H+ + 4-Amino-5-phosphomethyl-2-methylpyrimidine in the cytosol. ATP:4-amino-5-hydroxymethyl-2-methylpyrimidine 5-phosphotransferase (EC 2.7.1.49), encoded by 1590_._326_._peg_._2814.
- ATP + H+ + 4-Amino-5-phosphomethyl-2-methylpyrimidine <=> ADP + 4-Amino-2-methyl-5-diphosphomethylpyrimidine in the cytosol. ATP:4-amino-2-methyl-5-phosphomethylpyrimidine phosphotransferase (EC 2.7.4.7), encoded by 1590_._326_._peg_._2814.
- 4-Methyl-5--2-phosphoethyl-thiazole + 4-Amino-2-methyl-5-diphosphomethylpyrimidine <=> PPi + Thiamine phosphate in the cytosol. 2-methyl-4-amino-5-hydroxymethylpyrimidine-diphosphate:4-methyl-5-(2-phosphoethyl)-thiazole 2-methyl-4-aminopyridine-5-methenyltransferase (EC 2.5.1.3), encoded by 1590_._326_._peg_._2815.
- ATP + 4-Methyl-5--2-hydroxyethyl-thiazole <=> ADP + H+ + 4-Methyl-5--2-phosphoethyl-thiazole in the cytosol. ATP:4-methyl-5-(2-hydroxyethyl)-thiazole 2-phosphotransferase (EC 2.7.1.50), encoded by 1590_._326_._peg_._2813.
- Pyruvate + H+ + Glyceraldehyde3-phosphate => CO2 + 1-deoxy-D-xylulose5-phosphate in the cytosol. 1-Deoxy-D-xylulose-5-phosphate pyruvate-lyase (carboxylating) (EC 2.2.1.7), encoded by 1590_._326_._peg_._1471 or 1590_._326_._peg_._1472.